Folate biosynthesis - Nostoc sp. PCC 7107
KEGG pathway nos00790
Organism: Nostoc sp. PCC 7107 (Prokaryotes > Bacteria > Cyanobacteriota > Nostoc)
Projected from a reference pathway through KEGG orthologs, so not all of it need apply to this organism.
Class: Metabolism > Metabolism of cofactors and vitamins

PreQ1 biosynthesis, GTP => 7-Aminomethyl-7-deazaguanine (module M00988, complete in this genome):
(1) GTP => Formamidopyrimidine nucleoside triphosphate. GTP + H2O <=> Formamidopyrimidine nucleoside triphosphate (R00428, EC 3.5.4.16). Catalysed by GTP cyclohydrolase IA: Nos7107_1024.
(2) Formamidopyrimidine nucleoside triphosphate => 2,5-Diaminopyrimidine nucleoside triphosphate. Formamidopyrimidine nucleoside triphosphate + H2O <=> 2,5-Diaminopyrimidine nucleoside triphosphate + Formate (R05046, EC 3.5.4.16). Catalysed by GTP cyclohydrolase IA: Nos7107_1024.
(3) 2,5-Diaminopyrimidine nucleoside triphosphate <=> 2,5-Diamino-6-(5'-triphosphoryl-3',4'-trihydroxy-2'-oxopentyl)-amino-4-oxopyrimidine (R05048, EC 3.5.4.16). Catalysed by GTP cyclohydrolase IA: Nos7107_1024.
(4) 2,5-Diamino-6-(5'-triphosphoryl-3',4'-trihydroxy-2'-oxopentyl)-amino-4-oxopyrimidine => 7,8-Dihydroneopterin 3'-triphosphate. 7,8-Dihydroneopterin 3'-triphosphate + H2O <=> 2,5-Diamino-6-(5'-triphosphoryl-3',4'-trihydroxy-2'-oxopentyl)-amino-4-oxopyrimidine (R04639, EC 3.5.4.16). Catalysed by GTP cyclohydrolase IA: Nos7107_1024.
(5) 7,8-Dihydroneopterin 3'-triphosphate => 6-Carboxy-5,6,7,8-tetrahydropterin. 7,8-Dihydroneopterin 3'-triphosphate + H2O <=> 6-Carboxy-5,6,7,8-tetrahydropterin + Acetaldehyde + Triphosphate (R09959, EC 4.1.2.50). Catalysed by 6-pyruvoyltetrahydropterin/6-carboxytetrahydropterin synthase: Nos7107_0700, Nos7107_1564.
(6) 6-Carboxy-5,6,7,8-tetrahydropterin => 7-Carboxy-7-carbaguanine. 6-Carboxy-5,6,7,8-tetrahydropterin <=> 7-Carboxy-7-carbaguanine + Ammonia (R10002, EC 4.3.99.3). Catalysed by 7-carboxy-7-deazaguanine synthase: Nos7107_0011.
(7) 7-Carboxy-7-carbaguanine => 7-Cyano-7-carbaguanine. 2 ATP + Ammonia + 7-Carboxy-7-carbaguanine <=> 2 AMP + 2 Diphosphate + 7-Cyano-7-carbaguanine (R09978, EC 6.3.4.20). Catalysed by 7-cyano-7-deazaguanine synthase: Nos7107_1037.
(8) 7-Cyano-7-carbaguanine => 7-Aminomethyl-7-carbaguanine. 7-Aminomethyl-7-carbaguanine + 2 NADP+ <=> 7-Cyano-7-carbaguanine + 2 NADPH + 2 H+ (R07605, EC 1.7.1.13). Catalysed by 7-cyano-7-deazaguanine reductase: Nos7107_5434.

Molybdenum cofactor biosynthesis, GTP => molybdenum cofactor (module M00880, complete in this genome):
(1) GTP => (8S)-3',8-Cyclo-7,8-dihydroguanosine 5'-triphosphate. GTP + S-Adenosyl-L-methionine + Reduced acceptor <=> (8S)-3',8-Cyclo-7,8-dihydroguanosine 5'-triphosphate + 5'-Deoxyadenosine + L-Methionine + Acceptor (R09394, EC 4.1.99.22). Catalysed by GTP 3',8-cyclase: Nos7107_0300.
(2) (8S)-3',8-Cyclo-7,8-dihydroguanosine 5'-triphosphate => Precursor Z. (8S)-3',8-Cyclo-7,8-dihydroguanosine 5'-triphosphate + H2O <=> Precursor Z + Diphosphate (R11372, EC 4.6.1.17). Catalysed by cyclic pyranopterin monophosphate synthase: Nos7107_4133.
(3) Precursor Z => Molybdopterin. Precursor Z + 2 Thiocarboxy-[sulfur-carrier protein] <=> Molybdopterin + 2 Sulfur-carrier protein (R09395, EC 2.8.1.12). Catalysed by molybdopterin synthase catalytic subunit: Nos7107_2851.
(4) Molybdopterin => Adenylated molybdopterin. ATP + Molybdopterin <=> Diphosphate + Adenylated molybdopterin (R09726, EC 2.7.7.75). Catalysed by molybdopterin adenylyltransferase: Nos7107_0582.
(5) Adenylated molybdopterin => Molybdoenzyme molybdenum cofactor. Adenylated molybdopterin + Molybdate <=> Molybdoenzyme molybdenum cofactor + AMP + H2O (R09735, EC 2.10.1.1). Catalysed by molybdopterin molybdotransferase: Nos7107_0242.

Tetrahydrofolate biosynthesis, GTP => THF (module M00126, partly present):
(1) GTP => Formamidopyrimidine nucleoside triphosphate. Reaction R00428 (Nos7107_1024), as in step 1 of module M00988.
(2) Formamidopyrimidine nucleoside triphosphate => 2,5-Diaminopyrimidine nucleoside triphosphate. Reaction R05046 (Nos7107_1024), as in step 2 of module M00988.
(3) 2,5-Diaminopyrimidine nucleoside triphosphate => 2,5-Diamino-6-(5'-triphosphoryl-3',4'-trihydroxy-2'-oxopentyl)-amino-4-oxopyrimidine. Reaction R05048 (Nos7107_1024), as in step 3 of module M00988.
(4) 2,5-Diamino-6-(5'-triphosphoryl-3',4'-trihydroxy-2'-oxopentyl)-amino-4-oxopyrimidine => 7,8-Dihydroneopterin 3'-triphosphate. Reaction R04639 (Nos7107_1024), as in step 4 of module M00988.
(5) 7,8-Dihydroneopterin 3'-triphosphate => Dihydroneopterin phosphate. Reaction R04638. No gene is listed for this step.
(6) Dihydroneopterin phosphate => 7,8-Dihydroneopterin. Reaction R04621. No gene is listed for this step.
- Alternative to steps 5-6: 7,8-Dihydroneopterin 3'-triphosphate => 7,8-Dihydroneopterin. 7,8-Dihydroneopterin 3'-triphosphate + 3 H2O <=> 7,8-Dihydroneopterin + 3 Orthophosphate (R04620, EC 3.1.3.1). Catalysed by alkaline phosphatase D: Nos7107_0662, Nos7107_2922.
(7) 7,8-Dihydroneopterin => 6-(Hydroxymethyl)-7,8-dihydropterin. 7,8-Dihydroneopterin <=> Glycolaldehyde + 6-(Hydroxymethyl)-7,8-dihydropterin (R03504, EC 4.1.2.25). Catalysed by 7,8-dihydroneopterin aldolase/epimerase/oxygenase: Nos7107_4835.
(8) 6-(Hydroxymethyl)-7,8-dihydropterin => 6-Hydroxymethyl-7,8-dihydropterin diphosphate. ATP + 6-(Hydroxymethyl)-7,8-dihydropterin <=> AMP + 6-Hydroxymethyl-7,8-dihydropterin diphosphate (R03503, EC 2.7.6.3). Catalysed by 2-amino-4-hydroxy-6-hydroxymethyldihydropteridine diphosphokinase: Nos7107_4489.
(9) From the product of step 7: 6-(Hydroxymethyl)-7,8-dihydropterin => Dihydropteroate. 6-(Hydroxymethyl)-7,8-dihydropterin + 4-Aminobenzoate <=> Dihydropteroate + H2O (R03066, EC 2.5.1.15). Catalysed by dihydropteroate synthase: Nos7107_2487.
(10) From the product of step 8: 6-Hydroxymethyl-7,8-dihydropterin diphosphate => Dihydropteroate. 6-Hydroxymethyl-7,8-dihydropterin diphosphate + 4-Aminobenzoate <=> Diphosphate + Dihydropteroate (R03067, EC 2.5.1.15). Catalysed by dihydropteroate synthase: Nos7107_2487.
(11) Dihydropteroate => Dihydrofolate. ATP + Dihydropteroate + L-Glutamate <=> ADP + Orthophosphate + Dihydrofolate (R02237, EC 6.3.2.12, 6.3.2.17). Catalysed by dihydrofolate synthase / folylpolyglutamate synthase: Nos7107_1135.
(12) Dihydrofolate <=> Tetrahydrofolate. Reaction R00936 or R00939. No gene is listed for this step.

Further reactions:
- GTP => 2,5-Diamino-6-(5-phospho-D-ribosylamino)pyrimidin-4(3H)-one. GTP + 4 H2O <=> Formate + 2,5-Diamino-6-(5-phospho-D-ribosylamino)pyrimidin-4(3H)-one + 2 Orthophosphate (R00425, EC 3.5.4.25). Catalysed by 3,4-dihydroxy 2-butanone 4-phosphate synthase / GTP cyclohydrolase II: Nos7107_0448.
- 7,8-Dihydroneopterin 3'-triphosphate => 6-Pyruvoyltetrahydropterin. 7,8-Dihydroneopterin 3'-triphosphate <=> 6-Pyruvoyltetrahydropterin + Triphosphate (R04286, EC 4.2.3.12). Catalysed by 6-pyruvoyltetrahydropterin/6-carboxytetrahydropterin synthase: Nos7107_0700, Nos7107_1564.
- 7,8-Dihydroneopterin => 7,8-Dihydroxanthopterin. 7,8-Dihydroneopterin + Oxygen <=> 7,8-Dihydroxanthopterin + Formate + Glycolaldehyde (R11037, EC 1.13.11.81). Catalysed by 7,8-dihydroneopterin aldolase/epimerase/oxygenase: Nos7107_4835.
- 7,8-Dihydroneopterin <=> 7,8-Dihydromonapterin (R11073, EC 5.1.99.8). Catalysed by 7,8-dihydroneopterin aldolase/epimerase/oxygenase: Nos7107_4835.
- Tetrahydrofolate <=> THF-L-glutamate. ATP + Tetrahydrofolate + L-Glutamate <=> ADP + Orthophosphate + THF-L-glutamate (R00942, EC 6.3.2.17). Catalysed by dihydrofolate synthase / folylpolyglutamate synthase: Nos7107_1135.
- 4a-Hydroxytetrahydrobiopterin => Dihydrobiopterin. 4a-Hydroxytetrahydrobiopterin <=> Dihydrobiopterin + H2O (R04734, EC 4.2.1.96). Catalysed by 4a-hydroxytetrahydrobiopterin dehydratase: Nos7107_3886.
- Molybdoenzyme molybdenum cofactor => Guanylyl molybdenum cofactor. Molybdoenzyme molybdenum cofactor + GTP <=> Guanylyl molybdenum cofactor + Diphosphate (R11581, EC 2.7.7.77). Catalysed by molybdenum cofactor guanylyltransferase: Nos7107_1659.
- 4-Amino-4-deoxychorismate => 4-Aminobenzoate. 4-Amino-4-deoxychorismate <=> 4-Aminobenzoate + Pyruvate (R05553, EC 4.1.3.38). Catalysed by 4-amino-4-deoxychorismate lyase: Nos7107_3754.
- THF-polyglutamate <=> THF-polyglutamate. ATP + THF-polyglutamate(n) + L-Glutamate <=> ADP + Orthophosphate + THF-polyglutamate(n+1) (R04241, EC 6.3.2.17). Catalysed by dihydrofolate synthase / folylpolyglutamate synthase: Nos7107_1135.

Other genes on the map:
- [EC:3.1.3.1]

Modules complete in this genome:
- Molybdenum cofactor biosynthesis, GTP => molybdenum cofactor (M00880)
- PreQ1 biosynthesis, GTP => 7-Aminomethyl-7-deazaguanine (M00988)
